Cysteine and methionine metabolism in Dyadobacter fermentans (strain ATCC 700827 / DSM 18053 / NS114)
Subsystem of Path2Models BMID000000140787, a genome-scale metabolic model of Dyadobacter fermentans (strain ATCC 700827 / DSM 18053 / NS114). It holds 33 reactions and 35 genes.
The model assigns no subsystems; reactions are grouped by the KEGG pathway of their KEGG reaction, so a group may be only a fragment of its pathway. Arrows are two-way because the pipeline did not curate directions.

reaction | equation | compartment | EC | gene rule | PMID
MNXR861_i: ATP:L-aspartate 4-phosphotransferase | ATP + L-aspartate(1-) <-> 4-phosphonato-L-aspartic acid(2-) + ADP | intracellular | 2.7.2.4 | Dfer_3152 or Dfer_3817 or MetaCyc_GI24_3846_MONOMER | -
MNXR832_i: L-Aspartate-4-semialdehyde:NADP+ oxidoreductase (phosphorylating) | H(+) + 4-phosphonato-L-aspartic acid(2-) + NADPH <-> L-aspartate 4-semialdehyde + NADP(+) + phosphate | intracellular | 1.2.1.11 | Dfer_3732 or MetaCyc_GI24_3752_MONOMER | -
MNXR3044_i: L-Homoserine:NAD+ oxidoreductase | H(+) + NADH(2-) + L-aspartate 4-semialdehyde <-> L-homoserine zwitterion + NAD(+) | intracellular | 1.1.1.3 | Dfer_3152 | -
MNXR3045_i: L-homoserine:NADP+ oxidoreductase | H(+) + L-aspartate 4-semialdehyde + NADPH <-> L-homoserine zwitterion + NADP(+) | intracellular | 1.1.1.3 | Dfer_3152 or MetaCyc_GI24_3162_MONOMER | -
MNXR3046_i: Acetyl-CoA:L-homoserine O-acetyltransferase | CoA + O-acetyl-L-homoserine zwitterion <-> acetyl-CoA(4-) + L-homoserine zwitterion | intracellular | 2.3.1.31 | Dfer_2669 or MetaCyc_GI24_2676_MONOMER | -
MNXR4808_i: acetyl-CoA:L-serine O-acetyltransferase | CoA + O-acetyl-L-serine zwitterion <-> acetyl-CoA(4-) + L-serine | intracellular | 2.3.1.30 | Dfer_0057 or Dfer_0243 or Dfer_2038 or MetaCyc_GI24_244_MONOMER or MetaCyc_GI24_2045_MONOMER | -
MNXR4815_i: L-Serine hydro-lyase | 2-aminoacrylic acid + H2O <-> L-serine | intracellular | 4.3.1.17 | Dfer_5758 | -
MNXR1363_i: L-serine hydro-lyase (adding homocysteine; L-cystathionine-forming) | H2O + L-cystathionine dizwitterion <-> homocysteine zwitterion + L-serine | intracellular | 4.2.1.22 | MetaCyc_GI24_3262_MONOMER | -
MNXR32404_i: O4-succinyl-L-homoserine:hydrogen sulfide S-(3-amino-3-carboxypropyl)transferase | O-succinyl-L-homoserinate(1-) + hydrogen sulfide <-> homocysteine zwitterion + succinate(2-) | intracellular | 2.5.1.-, 2.5.1.48, 4.2.99.9 | Dfer_2612 or Dfer_3983 | -
MNXR3495_i: 5-Methyltetrahydrofolate:L-homocysteine S-methyltransferase | L-methionine zwitterion + (6S)-5,6,7,8-tetrahydrofolate <-> homocysteine zwitterion + 5-methyltetrahydrofolate(2-) | intracellular | 2.1.1.13, 2.1.1.14 | Dfer_2804 or Dfer_2814 or MetaCyc_GI24_2812_MONOMER | -
MNXR7613_i: 5-Methyltetrahydropteroyltri-L-glutamate:L-homocysteine S-methyltransferase | homocysteine zwitterion + 5-methyltetrahydropteroyltri-L-glutamate(4-) <-> tetrahydropteroyltri-L-glutamate(4-) + L-methionine zwitterion | intracellular | 2.1.1.14 | Dfer_2814 or Dfer_2804 or MetaCyc_GI24_2120_MONOMER or MetaCyc_GI24_2822_MONOMER | -
MNXR3487_i: ATP:L-methionine S-adenosyltransferase | H2O + ATP + L-methionine zwitterion <-> diphosphate(3-) + S-adenosyl-L-methionine + phosphate | intracellular | 2.5.1.6 | Dfer_3203 or MetaCyc_GI24_3213_MONOMER | -
MNXR2929_i: S-Adenosyl-L-methionine:L-homocysteine S-methyltransferase | H(+) + S-adenosyl-L-homocysteine + L-methionine zwitterion <-> homocysteine zwitterion + S-adenosyl-L-methionine | intracellular | 2.1.1.-, 2.1.1.10 | Dfer_2804 or Dfer_2814 | -
MNXR578_i: S-Adenosyl-L-homocysteine hydrolase | S-adenosyl-L-homocysteine + H2O <-> homocysteine zwitterion + adenosine | intracellular | 3.3.1.1 | Dfer_4522 or MetaCyc_GI24_4561_MONOMER | -
MNXR14935_i: O-acetyl-L-homoserine acetate-lyase (L-homocysteine forming) | H(+) + thioredoxin + trioxidosulfanidosulfate(1-) + O-acetyl-L-homoserine zwitterion <-> homocysteine zwitterion + thioredoxin disulfide + acetate + HSO(3)(-) | intracellular | 2.5.1.49 | Dfer_3983 or Dfer_1094 | -
MNXR30965_i: O3-acetyl-L-serine:hydrogen-sulfide 2-amino-2-carboxyethyltransferase | acetate + L-cysteine zwitterion <-> O-acetyl-L-serine zwitterion + hydrogen sulfide | intracellular | 2.5.1.47, 2.5.1.49, 2.5.1.65, 4.2.99.8 | Dfer_3252 or MetaCyc_GI24_3262_MONOMER | -
MNXR1354_i: O3-Acetyl-L-serine acetate-lyase (adding hydrogen sulfide) | H(+) + S-sulfo-L-cysteine + acetate <-> trioxidosulfanidosulfate(1-) + O-acetyl-L-serine zwitterion | intracellular | 2.5.1.47, 2.5.1.48 | Dfer_3252 or MetaCyc_GI24_3262_MONOMER | -
MNXR5885_i: 3-Mercaptopyruvate:cyanide sulfurtransferase | pyruvate + trioxidosulfanidosulfate(1-) <-> 3-mercaptopyruvate + HSO(3)(-) | intracellular | 2.8.1.2 | Dfer_1199 | -
MNXR1357_i: L-cysteine:2-oxoglutarate aminotransferase | 2-oxoglutarate + L-cysteine zwitterion <-> 3-mercaptopyruvate + glutamate(1-) | intracellular | 2.6.1.1 | Dfer_3724 | -
MNXR30967_i: L-Cysteine:2-oxoglutarate aminotransferase | 2-oxoglutarate + L-cysteine zwitterion <-> 3-mercaptopyruvate + L-glutamate | intracellular | 2.6.1.1, 2.6.1.3 | Dfer_3724 | -
MNXR31786_i: L-cysteate:2-oxoglutarate aminotransferase | 2-oxoglutarate + L-cysteate(1-) <-> 3-sulfonatopyruvate(2-) + L-glutamate | intracellular | 2.6.1.1 | Dfer_3724 | -
MNXR54915_i: 3-sulfino-L-alanine:2-oxoglutarate aminotransferase | 2-oxoglutarate + 3-sulfino-L-alanine <-> 3-sulfinyl-pyruvate + L-glutamate | intracellular | 2.6.1.-, 2.6.1.1 | Dfer_3724 | -
MNXR30666_i: O-acetyl-L-homoserine:hydrogen sulfide S-(3-amino-3-carboxypropyl)transferase | O-acetyl-L-homoserine zwitterion + hydrogen sulfide <-> homocysteine zwitterion + acetate | intracellular | 2.5.1.49, 4.2.99.10, 4.2.99.8 | Dfer_1094 or Dfer_3983 or MetaCyc_GI24_1100_MONOMER | -
MNXR3488_i: O-Acetyl-L-homoserine succinate-lyase (adding cysteine) | H(+) + acetate + L-cystathionine dizwitterion <-> L-cysteine zwitterion + O-acetyl-L-homoserine zwitterion | intracellular | 2.5.1.48, 2.5.1.49, 4.2.99.9 | Dfer_3983 | -
MNXR4843_i: O-Succinyl-L-homoserine succinate-lyase (adding cysteine) | H(+) + succinate(2-) + L-cystathionine dizwitterion <-> L-cysteine zwitterion + O-succinyl-L-homoserinate(1-) | intracellular | 2.5.1.48, 4.2.99.9 | Dfer_3983 or MetaCyc_GI24_2619_MONOMER or MetaCyc_GI24_4014_MONOMER | -
MNXR1358_i: L-cystathionine cysteine-lyase (deaminating; 2-oxobutanoate-forming) | H2O + L-cystathionine dizwitterion <-> NH4(+) + 2-oxobutanoate + L-cysteine zwitterion | intracellular | 4.4.1.1 | MetaCyc_GI24_3262_MONOMER | -
MNXR4845_i: O-Succinyl-L-homoserine succinate-lyase (deaminating; 2-oxobutanoate-forming) | H(+) + H2O + O-succinyl-L-homoserinate(1-) <-> 2 H(+) + NH4(+) + 2-oxobutanoate + succinate(2-) | intracellular | 2.5.1.48, 4.2.99.9 | Dfer_3983 or MetaCyc_GI24_2619_MONOMER or MetaCyc_GI24_4014_MONOMER | -
MNXR1361_i: L-cystathionine L-homocysteine-lyase (deaminating; pyruvate-forming) | H2O + L-cystathionine dizwitterion <-> homocysteine zwitterion + NH4(+) + pyruvate | intracellular | 4.4.1.8 | MetaCyc_GI24_4014_MONOMER | -
MNXR949_i: Trimethylaminoacetate:L-homosysteine S-methyltransferase | homocysteine zwitterion + betaine <-> N,N-dimethylglycine zwitterion + L-methionine zwitterion | intracellular | 2.1.1.5 | Dfer_2804 or Dfer_2814 | -
MNXR4623_i: S-(5-deoxy-D-ribos-5-yl)-L-homocysteine homocysteine-lyase [(4S)-4,5-dihydroxypentan-2,3-dione-forming] | homocysteine zwitterion + (S)-4,5-dihydroxypentane-2,3-dione <-> S-(5-deoxy-D-ribos-5-yl)-L-homocysteine zwitterion | intracellular | 4.4.1.21 | - | -
MNXR579_i: S-Adenosyl-L-homocysteine homocysteinylribohydrolase | adenine + S-(5-deoxy-D-ribos-5-yl)-L-homocysteine zwitterion <-> S-adenosyl-L-homocysteine + H2O | intracellular | 3.2.2.9 | Dfer_5287 or MetaCyc_GI24_5334_MONOMER | -
MNXR55735_i: Methylthioadenosine methylthioribohydrolase | adenine + 5-S-methyl-5-thio-alpha-D-ribofuranose <-> 5'-S-methyl-5'-thioadenosine + H2O | intracellular | 3.2.2.16, 3.2.2.9 | Dfer_5287 | -
MNXR3650_i: 5-Methylthio-5-deoxy-D-ribose-1-phosphate ketol-isomerase | S-methyl-5-thio-alpha-D-ribose 1-phosphate(2-) <-> S-methyl-5-thio-D-ribulose 1-phosphate(2-) | intracellular | 5.3.1.23 | - | -